Lactobacillus brevis strain Q (Tjmoutinho/Lactobacillus): Primary bile acid biosynthesis
Organism: Levilactobacillus brevis
8 reactions and 6 genes.
The model file names no subsystems; reactions are grouped by the subsystem or pathway that their identifiers have in BiGG, VMH, KEGG or MetaCyc, so a group may be only a fragment of its pathway.

1. chenodeoxycholoyltaurine amidohydrolase, EC 3.5.1.24, 3.5.1.74
   H2O + Taurochenodeoxycholate <=> Taurine + Chenodiol  (cytosol)
   Genes: 1580_._134_._peg_._1164 or 1580_._134_._peg_._1269 or 1580_._134_._peg_._458 or 1580_._134_._peg_._63

2. Taurocholate amidohydrolase, EC 3.5.1.24
   H2O + Taurocholate <=> Taurine + Cholate  (cytosol)
   Genes: 1580_._134_._peg_._1164 or 1580_._134_._peg_._1269 or 1580_._134_._peg_._458 or 1580_._134_._peg_._63

3. Glycocholate amidohydrolase, EC 3.5.1.24
   H2O + Glycocholate <=> Glycine + Cholate  (cytosol)
   Genes: 1580_._134_._peg_._1164 or 1580_._134_._peg_._1269 or 1580_._134_._peg_._458 or 1580_._134_._peg_._63

4. Glycochenodeoxycholate amidohydrolase, EC 3.5.1.24
   H2O + Glycochenodeoxycholate <=> Glycine + Chenodiol  (cytosol)
   Genes: 1580_._134_._peg_._1164 or 1580_._134_._peg_._1269 or 1580_._134_._peg_._458 or 1580_._134_._peg_._63

5. 3alpha,7alpha,12alpha-trihydroxy-5beta-cholanoyl-CoA:propanoyl-CoA C-acyltransferase, EC 2.3.1.176
   Propionyl-CoA + Choloyl-CoA <=> CoA + 3alpha,7alpha,12alpha-Trihydroxy-5beta-24-oxocholestanoyl-CoA  (cytosol)
   Genes: 1580_._134_._peg_._1318

6. 3alpha,7alpha,12alpha,24-tetrahydroxy-5beta-cholestanoyl-CoA:NAD+ oxidoreductase, EC 1.1.1.35
   NAD + 3alpha,7alpha,12alpha,24-Tetrahydroxy-5beta-cholestanoyl-CoA <=> NADH + H+ + 3alpha,7alpha,12alpha-Trihydroxy-5beta-24-oxocholestanoyl-CoA  (cytosol)
   Genes: 1580_._134_._peg_._2385

7. 3alpha,7alpha,24-trihydroxy-5beta-cholestanoyl-CoA:NAD+ oxidoreductase, EC 1.1.1.35
   NAD + 3alpha,7alpha,24-Trihydroxy-5beta-cholestanoyl-CoA <=> NADH + H+ + 3alpha,7alpha-Dihydroxy-5beta-24-oxocholestanoyl-CoA  (cytosol)
   Genes: 1580_._134_._peg_._2385

8. Propanoyl-CoA:acetyl-CoA C-acyltransferase, EC 2.3.1.176
   Propionyl-CoA + Chenodeoxycholoyl-CoA <=> CoA + 3alpha,7alpha-Dihydroxy-5beta-24-oxocholestanoyl-CoA  (cytosol)
   Genes: 1580_._134_._peg_._1318

Genes: 1580_._134_._peg_._1164, 1580_._134_._peg_._1269, 1580_._134_._peg_._458, 1580_._134_._peg_._63, 1580_._134_._peg_._1318, 1580_._134_._peg_._2385